AGORA2 Escherichia coli 2866550: Arginine and proline metabolism
Organism: Escherichia coli 2866550
44 reactions and 66 genes.

1. 1-Pyrroline-4-hydroxy-2-carboxylate aminohydrolase (decyclizing) (1P4H2CBXLAH), EC 3.5.4.22
   1-Pyrroline-4-hydroxy-2-carboxylate + H2O + H+ <=> 2,5-Dioxopentanoate + Ammonium  (cytosol)
   Genes: EC2866550_RS21010

2. 5-deoxyadenosine nuclosidase (5DOAN)
   5-Deoxyadenosine + H2O => 5-deoxyribose + Adenine  (cytosol)

3. Trans-aconitate methyltransferase (ACONMT), EC 2.1.1.144
   trans-Aconitate + S-Adenosyl-L-methionine => E-3-carboxy-2-pentenedioate 6-methyl ester + S-Adenosyl-L-homocysteine  (cytosol)
   Genes: EC2866550_RS15220 or WP_001286566.1

4. S-Adenosyl-L-methionine:[myelin-basic-protein]-arginine N-omega methyltransferase (MBPAOMT)
   S-Adenosyl-L-methionine + [Myeline basic protein] L-arginine <=> S-Adenosyl-L-homocysteine + H+ + [Myeline basic protein] N(omega)-methyl-L-arginine  (cytosol)
   Genes: WP_001709460.1

5. acetylornithine transaminase (ACOTA), EC 2.6.1.11
   N(2)-acetyl-L-ornithine + 2-Oxoglutarate <=> 2-acetamido-5-oxopentanoate + L-glutamate  (cytosol)
   Genes: 1116029.3.4603_7.peg

6. glutamate 5-kinase (GLU5K), EC 2.7.2.11
   ATP + L-glutamate => ADP + L-Glutamate 5-phosphate  (cytosol)
   Genes: 1116029.3.441.peg

7. Glutamate-5-semialdehyde dehydrogenase, reversible (G5SDr), EC 1.2.1.41
   L-Glutamate 5-phosphate + H+ + NADPH <=> L-Glutamate 5-semialdehyde + NADP+ + phosphate  (cytosol)
   Genes: 1116029.3.442.peg

8. ornithine transacetylase (ORNTAC), EC 2.3.1.35
   N(2)-acetyl-L-ornithine + L-glutamate <=> N-acetyl-L-glutamate(2-) + Ornithine  (cytosol)
   Genes: 1116029.3.4602_17.peg

9. acetylglutamate kinase (ACGK), EC 2.7.2.8
   N-acetyl-L-glutamate(2-) + ATP => N-acetyl-L-gamma-glutamyl phosphate(3-) + ADP  (cytosol)
   Genes: (EC2866550_RS02305 or WP_001611183.1) or (WP_001611183.1 or EC2866550_RS02305)

10. L-Arginine:glycine amidinotransferase (ARGAMDTR)
   4-Aminobutanoate + L-arginine <=> 4-Guanidinobutanoate + Ornithine  (cytosol)
   Genes: WP_001389213.1 or EC2866550_RS18825 or EC2866550_RS22905 or EC2866550_RS02365

11. 4-Guanidinobutanoate amidinohydrolase (4GBTAH)
   4-Guanidinobutanoate + H2O <=> 4-Aminobutanoate + Urea  (cytosol)
   Genes: WP_001299008.1 or EC2866550_RS21375

12. Adenosylmethionine Decarboxylase (ADMDC), EC 4.1.1.50
   S-Adenosyl-L-methionine + H+ => S-Adenosylmethioninamine + CO2  (cytosol)
   Genes: EC2866550_RS22380

13. allophanate hydrolase (ALPHNH), EC 3.5.1.54
   Allophanate + H2O + 3 H+ => 2 CO2 + 2 Ammonium  (cytosol)
   Genes: EC2866550_RS19655 and EC2866550_RS19660

14. amidase (AMID), EC 3.5.1.4
   4-Guanidinobutanamide + H2O => 4-Guanidinobutanoate + Ammonium  (cytosol)
   Genes: EC2866550_RS21795

15. amidase (AMID2), EC 3.5.1.4
   H2O + 2-Phenylacetamide => Ammonium + phenylacetate  (cytosol)
   Genes: EC2866550_RS21795

16. amidase (AMID4), EC 3.5.1.4
   Acetamide + H2O => Acetate + Ammonium  (cytosol)
   Genes: EC2866550_RS21795

17. amidase (AMID5), EC 3.5.1.4
   Acrylamide + H2O => acrylate + Ammonium  (cytosol)
   Genes: EC2866550_RS21795

18. arginine decarboxylase (ARGDC), EC 4.1.1.19
   L-arginine + H+ => agmatinium(2+) + CO2  (cytosol)
   Genes: EC2866550_RS01595 or EC2866550_RS07245 or (WP_001709470.1 or WP_001295380.1)

19. agmatinase (AGMT), EC 3.5.3.11
   agmatinium(2+) + H2O => Putrescine + Urea  (cytosol)
   Genes: WP_000105566.1 or EC2866550_RS07255

20. Spermidine:putrescine 4-aminobutyltransferase (PSCNABT)
   Putrescine + Spermidine <=> trimethylenediaminium + Homospermidine  (cytosol)
   Genes: WP_001356125.1 or EC2866550_RS02405

21. Putrescine:putrescine 4-aminobutyltransferase (ammonia-forming) (PTRCABT)
   2 Putrescine <=> Homospermidine + Ammonium  (cytosol)
   Genes: EC2866550_RS02405 or WP_001356125.1

22. Putrescine Transaminase (PTRCTA), EC 2.6.1.29
   2-Oxoglutarate + Putrescine => 4-Aminobutanal + L-glutamate  (cytosol)
   Genes: WP_001709298.1 or EC2866550_RS06530

23. Arginine racemase (ARGR)
   L-arginine <=> D-arginine  (cytosol)
   Genes: EC2866550_RS02880 or EC2866550_RS10495

24. Arginine succinyltransferase (AST), EC 2.3.1.109
   L-arginine + Succinyl-CoA => CoA + H+ + N2-Succinyl-L-arginine  (cytosol)
   Genes: WP_000989417.1 or EC2866550_RS14180

25. Succinylarginine dihydrolase (SADH), EC 2.6.1.69
   2 H2O + 2 H+ + N2-Succinyl-L-arginine => CO2 + 2 Ammonium + N2-Succinyl-L-ornithine  (cytosol)
   Genes: EC2866550_RS14190 or WP_001708933.1

26. Succinylornithine transaminase (SOTA), EC 2.6.1.81
   2-Oxoglutarate + N2-Succinyl-L-ornithine => L-glutamate + N2-Succinyl-L-glutamate 5-semialdehyde  (cytosol)
   Genes: EC2866550_RS14175

27. Succinylglutamic semialdehyde dehydrogenase (SGSAD), EC 1.2.1.71
   H2O + NAD+ + N2-Succinyl-L-glutamate 5-semialdehyde => 2 H+ + NADH + N2-Succinyl-L-glutamate  (cytosol)
   Genes: EC2866550_RS14185

28. Succinylglutamate desuccinylase (SGDS), EC 3.5.1.96
   H2O + N2-Succinyl-L-glutamate => L-glutamate + Succinate  (cytosol)
   Genes: (EC2866550_RS14195 or WP_001387969.1) or (EC2866550_RS14195 or WP_001387969.1)

29. Carbamate kinase (CBMK)
   ATP + CO2 + Ammonium => ADP + Carbamoyl phosphate + 2 H+  (cytosol)
   Genes: WP_001616578.1 or EC2866550_RS21455 or WP_000661649.1 or EC2866550_RS20485

30. N-acetylornithine carbamoyltransferase (ACOCT), EC 2.1.3.9
   N(2)-acetyl-L-ornithine + Carbamoyl phosphate => N-Acetyl-L-citrulline + phosphate  (cytosol)
   Genes: EC2866550_RS09775 or EC2866550_RS07300 or WP_001484761.1 or WP_000098614.1

31. Creatinine iminohydrolase (CRTNIH)
   creatinine + H2O + H+ <=> N-Methylhydantoin + Ammonium  (cytosol)
   Genes: WP_001468646.1 or EC2866550_RS16420

32. L-Erythro-4-Hydroxyglutamate:2-Oxoglutarate Aminotransferase (EHGLAT), EC 2.6.1.1
   2-Oxoglutarate + erythro-4-hydroxy-L-glutamate(1-) => 4-hydroxy-2-oxoglutarate(2-) + L-glutamate  (cytosol)
   Genes: EC2866550_RS18120 or WP_000462687.1

33. 2-dehydro-3-deoxy-phosphogluconate aldolase (DDPGA), EC 4.1.2.14
   4-hydroxy-2-oxoglutarate(2-) <=> glyoxylate + Pyruvate  (cytosol)
   Genes: (EC2866550_RS13655 and (EC2866550_RS13655 or EC2866550_RS07290)) or (EC2866550_RS13655 or EC2866550_RS07290)

34. gamma-glutamyl-gamma aminobutyric acid dehydrogenase (GGGABADr), EC 1.2.1.-
   gamma-glutamyl-gamma-butyraldehyde + H2O + NADP+ <=> gamma-glutamyl-gamma aminobutyric acid + 2 H+ + NADPH  (cytosol)
   Genes: EC2866550_RS16300 or (WP_000799956.1 or WP_001289162.1 or EC2866550_RS04965)

35. Gamma-glutamyl-gamma aminobutyric acid dehydrogenase, NAD (GGGABARr), EC 1.2.1.-
   gamma-glutamyl-gamma-butyraldehyde + H2O + NAD+ <=> gamma-glutamyl-gamma aminobutyric acid + 2 H+ + NADH  (cytosol)
   Genes: EC2866550_RS16300 or (EC2866550_RS04965 or WP_001289162.1 or WP_000799956.1)

36. methylthioadenosine nucleosidase (MTAN), EC 3.2.2.16
   5-Methylthioadenosine + H2O => 5-Methylthio-D-ribose + Adenine  (cytosol)
   Genes: EC2866550_RS22195 and EC2866550_RS22195

37. L-ProlineNADP+ 5-oxidoreductase (P5CRyr), EC 1.5.1.2
   NADP+ + L-proline <=> 1-Pyrroline-5-carboxylate + 2 H+ + NADPH  (cytosol)
   Genes: WP_001295331.1 or EC2866550_RS21135

38. L-ProlineNAD+ 5-Oxidoreductase (PRO1x), EC 1.5.1.2, 1.5.99.8
   NAD+ + L-proline => 1-Pyrroline-5-carboxylate + 2 H+ + NADH  (cytosol)
   Genes: EC2866550_RS21135 or WP_001295331.1

39. Proline Dehydrogenase (PROD2), EC 1.5.-.-, 1.5.99.8
   FAD + L-proline => 1-Pyrroline-5-carboxylate + FADH2 + H+  (cytosol)
   Genes: EC2866550_RS17695

40. Proline dehydrogenase (trans-4-Hydroxy-L-proline) (PROD3), EC 1.5.99.8
   trans-4-hydroxy-L-proline + FAD <=> L-1-Pyrroline-3-hydroxy-5-carboxylate + FADH2 + H+  (cytosol)
   Genes: EC2866550_RS17695

41. Glutathionylspermidine amidase (GSPMDA), EC 3.5.1.78
   Glutathionylspermidine + H2O => Reduced glutathione + Spermidine  (cytosol)
   Genes: EC2866550_RS12120

42. Glutathionylspermidine synthetase (GSPMDS), EC 6.3.1.8
   ATP + Reduced glutathione + Spermidine => ADP + Glutathionylspermidine + H+ + phosphate  (cytosol)
   Genes: EC2866550_RS12120 or WP_001390906.1

43. Spermidine acetyltransferase (SPMDAT1), EC 2.3.1.57
   Acetyl-CoA + Spermidine => N(1)-acetylspermidinium(2+) + CoA + H+  (cytosol)
   Genes: WP_001138584.1 or EC2866550_RS14985

44. Spermidine acetyltransferase (N8) (SPMDAT2), EC 2.3.1.57, 2.6.1.29
   Acetyl-CoA + Spermidine => CoA + H+ + N(8)-acetylspermidinium(2+)  (cytosol)
   Genes: EC2866550_RS14985 or WP_001138584.1

Genes: EC2866550_RS21010, WP_001299008.1, EC2866550_RS21375, EC2866550_RS02305, WP_001611183.1, EC2866550_RS09775, EC2866550_RS07300, WP_001484761.1, WP_000098614.1, EC2866550_RS15220, WP_001286566.1, 1116029.3.4603_7.peg, EC2866550_RS22380, WP_000105566.1, EC2866550_RS07255, EC2866550_RS19655, EC2866550_RS19660, EC2866550_RS21795, WP_001389213.1, EC2866550_RS18825, EC2866550_RS22905, EC2866550_RS02365, EC2866550_RS01595, EC2866550_RS07245, WP_001709470.1, WP_001295380.1, EC2866550_RS02880, EC2866550_RS10495, WP_000989417.1, EC2866550_RS14180, WP_001616578.1, EC2866550_RS21455, WP_000661649.1, EC2866550_RS20485, WP_001468646.1, EC2866550_RS16420, EC2866550_RS13655, EC2866550_RS07290, EC2866550_RS18120, WP_000462687.1, 1116029.3.442.peg, EC2866550_RS16300, WP_000799956.1, WP_001289162.1, EC2866550_RS04965, 1116029.3.441.peg, EC2866550_RS12120, WP_001390906.1, WP_001709460.1, EC2866550_RS22195, 1116029.3.4602_17.peg, WP_001295331.1, EC2866550_RS21135, EC2866550_RS17695, WP_001356125.1, EC2866550_RS02405, WP_001709298.1, EC2866550_RS06530, EC2866550_RS14190, WP_001708933.1, EC2866550_RS14195, WP_001387969.1, EC2866550_RS14185, EC2866550_RS14175, WP_001138584.1, EC2866550_RS14985